One subsystem of newOryzae (nachonase/corOryzae), a genome-scale metabolic model of an organism or community that the file does not name: 3 reactions and 15 genes.

- l-cysteate => co2 + taurine in the cytosol. 3-sulfo-L-alanine carboxy-lyase (taurine-forming) (EC 4.1.1.15, 4.1.1.29), encoded by OAory_01007960 or OAory_01009320 or OAory_01046690 or OAory_01060890. Included by getModelFromHomology
- 2-oxoglutarate + o2 + taurine => aminoacetaldehyde + co2 + succinate + sulfite in the cytosol. taurine, 2-oxoglutarate:O2 oxidoreductase (sulfite-forming) (EC 1.14.11.17), encoded by OAory_01001450 or OAory_01009940 or OAory_01024300 or OAory_01027070 or OAory_01027230 or OAory_01039590 or OAory_01044930 or OAory_01062150 or OAory_01079130. Included by getModelFromHomology
- 2-oxoglutarate + o2 + taurine => aminoacetaldehyde + co2 + h2s + succinate in the cytosol. Alpha-ketoglutarate-dependent taurine dioxygenase (EC 1.14.11.17), encoded by OAory_01001450 or OAory_01024300 or OAory_01024430 or OAory_01027070 or OAory_01027230 or OAory_01039590 or OAory_01044930 or OAory_01052860 or OAory_01062150 or OAory_01079130. Included by getModelFromHomology

Genes: OAory_01007960, OAory_01009320, OAory_01046690, OAory_01060890, OAory_01001450, OAory_01009940, OAory_01024300, OAory_01027070, OAory_01027230, OAory_01039590, OAory_01044930, OAory_01062150, OAory_01079130, OAory_01024430, OAory_01052860

Subsystem: Taurine and hypotaurine metabolism